One subsystem of 2702.148 (emmamglass/bacterialvaginosis_interactions), a genome-scale metabolic model of Gardnerella vaginalis: 3 reactions and 3 genes.
The model file names no subsystems; reactions are grouped by the subsystem or pathway that their identifiers have in BiGG, VMH, KEGG or MetaCyc, so a group may be only a fragment of its pathway.
The model names genes by KEGG entries, such as gva:HMPREF0424_0902. These are probably homologs, not this organism's own genes.

1. Transketolase, Putative, EC 2.2.1.1
   D-fructose-6-phosphate + Glyceraldehyde3-phosphate ⇌ D-Erythrose4-phosphate + D-Xylulose5-phosphate  (cytosol)
   Genes: gva:HMPREF0424_0902

2. Sedoheptulose 1,7-Bisphosphate D-Glyceraldehyde-3-Phosphate-Lyase, EC 4.1.2.-, 4.1.2.13
   Glycerone-phosphate + D-Erythrose4-phosphate ⇌ Sedoheptulose 1,7-bisphosphate  (cytosol)
   Genes: gva:HMPREF0424_0114

3. D-fructose-6-phosphate D-erythrose-4-phosphate-lyase (adding phosphate, acetyl-phosphate-forming), EC 4.1.2.22
   6-O-phosphonato-beta-D-fructofuranose + Phosphate → H2O + Acetylphosphate + D-Erythrose4-phosphate  (cytosol)
   Genes: gvg:HMPREF0421_20576

Subsystem: Carbon fixation in photosynthetic organisms